fixed_genes_model (marichards/Dvh_Model): genome-scale metabolic model of an organism or community that the file does not name
File fixed_genes_model.mat in the GitHub repository marichards/Dvh_Model.

The model has 1016 reactions, 951 metabolites and 0 genes. Metabolites by compartment: cytosol 858, extracellular space 93.

Subsystems (reactions, genes):
- Exchange: 962, 0
- Reactions with no subsystem: 47, 0
- Exchange and demand reactions: 7, 0